Reactions with no subsystem in an organism or community that the file does not name (part 54 of 107)
Subsystem of modelKMX_EST (edkerk/pcSecYeastSpecies), a genome-scale metabolic model of an organism or community that the file does not name. It holds 17129 reactions and 738 genes.

reaction | equation | compartment | EC | gene rule | PMID
KLMA_10587 Misfolding | KLMA 10587 folding -> KLMA 10587 misfolding | cytoplasm | - | - | -
KLMA_10587 Misfolding | KLMA 10587 misfolding -> KLMA 10587 subunit | cytoplasm | - | - | -
r_KLMA_10587_subunit_degradation | 292 ATP + 292 H2O + KLMA 10587 subunit -> 292 H+ + 292 ADP + 292 phosphate + 18 L-glycine + 14 L-serine + 19 L-glutamate + 6 L-glutamine + 11 L-aspartate + 20 L-alanine + 11 L-asparagine + 12 L-arginine + 10 L-threonine + L-cysteine + 4 L-methionine + 21 L-leucine + 16 L-valine + 20 L-isoleucine + 16 L-lysine + 6 L-proline + L-histidine + 12 L-phenylalanine + 8 L-tyrosine | cytoplasm | - | - | -
KLMA_10592 folding into c | KLMA 10592 peptide -> KLMA 10592 folding | cytoplasm | - | - | -
KLMA_10592 Misfolding | KLMA 10592 folding -> KLMA 10592 misfolding | cytoplasm | - | - | -
KLMA_10592 Misfolding | KLMA 10592 misfolding -> KLMA 10592 subunit | cytoplasm | - | - | -
r_KLMA_10592_subunit_degradation | 525 ATP + 525 H2O + KLMA 10592 subunit -> 525 H+ + 525 ADP + 525 phosphate + 36 L-glycine + 26 L-serine + 32 L-glutamate + 13 L-glutamine + 21 L-aspartate + 41 L-alanine + 17 L-asparagine + 22 L-arginine + 18 L-threonine + L-cysteine + 3 L-tryptophan + 5 L-methionine + 32 L-leucine + 29 L-valine + 19 L-isoleucine + 23 L-lysine + 21 L-proline + 8 L-histidine + 19 L-phenylalanine + 19 L-tyrosine | cytoplasm | - | - | -
KLMA_10598 signal peptide recognition | KLMA 10598 peptide -> KLMA 10598 translocate 1 | cytoplasm | - | - | -
KLMA_10598 signal peptide recognition | KLMA 10598 translocate 1 -> KLMA 10598 translocate 2 | cytoplasm | - | - | -
Biding of KLMA_10598-SRPC-SRC to the translocator SEC61C SRCPC and SRC dissociation | 2 H2O + 2 GTP + KLMA 10598 translocate 2 -> H+ + 2 phosphate + 2 GDP + KLMA 10598 translocate 3 | cytoplasm | - | - | -
Biding of KLMA_10598-SRPC-SRC to the translocator SEC61C alternative SRCPC and SRC dissociation | 2 H2O + 2 GTP + KLMA 10598 translocate 2 -> H+ + 2 phosphate + 2 GDP + KLMA 10598 translocate 3 | cytoplasm | - | - | -
KLMA_10599 signal peptide recognition | KLMA 10599 peptide -> KLMA 10599 translocate 1 | cytoplasm | - | - | -
KLMA_10599 signal peptide recognition | KLMA 10599 translocate 1 -> KLMA 10599 translocate 2 | cytoplasm | - | - | -
Biding of KLMA_10599-SRPC-SRC to the translocator SEC61C SRCPC and SRC dissociation | 2 H2O + 2 GTP + KLMA 10599 translocate 2 -> H+ + 2 phosphate + 2 GDP + KLMA 10599 translocate 3 | cytoplasm | - | - | -
Biding of KLMA_10599-SRPC-SRC to the translocator SEC61C alternative SRCPC and SRC dissociation | 2 H2O + 2 GTP + KLMA 10599 translocate 2 -> H+ + 2 phosphate + 2 GDP + KLMA 10599 translocate 3 | cytoplasm | - | - | -
KLMA_10633 folding into c | KLMA 10633 peptide -> KLMA 10633 folding | cytoplasm | - | - | -
KLMA_10633 Misfolding | KLMA 10633 folding -> KLMA 10633 misfolding | cytoplasm | - | - | -
KLMA_10633 Misfolding | KLMA 10633 misfolding -> KLMA 10633 subunit | cytoplasm | - | - | -
r_KLMA_10633_subunit_degradation | 469 ATP + 469 H2O + KLMA 10633 subunit -> 469 H+ + 469 ADP + 469 phosphate + 19 L-glycine + 22 L-serine + 25 L-glutamate + 10 L-glutamine + 16 L-aspartate + 35 L-alanine + 13 L-asparagine + 6 L-arginine + 22 L-threonine + 7 L-cysteine + 3 L-tryptophan + 7 L-methionine + 32 L-leucine + 25 L-valine + 27 L-isoleucine + 30 L-lysine + 24 L-proline + 13 L-histidine + 15 L-phenylalanine + 11 L-tyrosine | cytoplasm | - | - | -
KLMA_10635 signal peptide recognition | KLMA 10635 peptide -> KLMA 10635 translocate 1 | cytoplasm | - | - | -
KLMA_10635 signal peptide recognition | KLMA 10635 translocate 1 -> KLMA 10635 translocate 2 | cytoplasm | - | - | -
Biding of KLMA_10635-SRPC-SRC to the translocator SEC61C SRCPC and SRC dissociation | 2 H2O + 2 GTP + KLMA 10635 translocate 2 -> H+ + 2 phosphate + 2 GDP + KLMA 10635 translocate 3 | cytoplasm | - | - | -
Biding of KLMA_10635-SRPC-SRC to the translocator SEC61C alternative SRCPC and SRC dissociation | 2 H2O + 2 GTP + KLMA 10635 translocate 2 -> H+ + 2 phosphate + 2 GDP + KLMA 10635 translocate 3 | cytoplasm | - | - | -
KLMA_10649 signal peptide recognition | KLMA 10649 peptide -> KLMA 10649 translocate 1 | cytoplasm | - | - | -
KLMA_10649 signal peptide recognition | KLMA 10649 translocate 1 -> KLMA 10649 translocate 2 | cytoplasm | - | - | -
Biding of KLMA_10649-SRPC-SRC to the translocator SEC61C SRCPC and SRC dissociation | 2 H2O + 2 GTP + KLMA 10649 translocate 2 -> H+ + 2 phosphate + 2 GDP + KLMA 10649 translocate 3 | cytoplasm | - | - | -
Biding of KLMA_10649-SRPC-SRC to the translocator SEC61C alternative SRCPC and SRC dissociation | 2 H2O + 2 GTP + KLMA 10649 translocate 2 -> H+ + 2 phosphate + 2 GDP + KLMA 10649 translocate 3 | cytoplasm | - | - | -
KLMA_10653_Post_translation_PSTA_sec_RAC_complex | KLMA 10653 peptide -> KLMA 10653 translocate 1 | cytoplasm | - | - | -
KLMA_10653_Post_translation_PSTA_sec_Ssa1_Ydj1_Snl1_complex | ATP + H2O + KLMA 10653 translocate 1 -> H+ + ADP + phosphate + KLMA 10653 translocate 2 | cytoplasm | - | - | -
KLMA_10653_Post_translation_PSTA_sec_SEC61SEC63C_complex | KLMA 10653 translocate 2 -> KLMA 10653 translocate 3 | cytoplasm | - | - | -
KLMA_10654_Post_translation_PSTA_sec_RAC_complex | KLMA 10654 peptide -> KLMA 10654 translocate 1 | cytoplasm | - | - | -
KLMA_10654_Post_translation_PSTA_sec_Ssa1_Ydj1_Snl1_complex | ATP + H2O + KLMA 10654 translocate 1 -> H+ + ADP + phosphate + KLMA 10654 translocate 2 | cytoplasm | - | - | -
KLMA_10654_Post_translation_PSTA_sec_SEC61SEC63C_complex | KLMA 10654 translocate 2 -> KLMA 10654 translocate 3 | cytoplasm | - | - | -
KLMA_10655_Post_translation_PSTA_sec_RAC_complex | KLMA 10655 peptide -> KLMA 10655 translocate 1 | cytoplasm | - | - | -
KLMA_10655_Post_translation_PSTA_sec_Ssa1_Ydj1_Snl1_complex | ATP + H2O + KLMA 10655 translocate 1 -> H+ + ADP + phosphate + KLMA 10655 translocate 2 | cytoplasm | - | - | -
KLMA_10655_Post_translation_PSTA_sec_SEC61SEC63C_complex | KLMA 10655 translocate 2 -> KLMA 10655 translocate 3 | cytoplasm | - | - | -
KLMA_10656 signal peptide recognition | KLMA 10656 peptide -> KLMA 10656 translocate 1 | cytoplasm | - | - | -
KLMA_10656 signal peptide recognition | KLMA 10656 translocate 1 -> KLMA 10656 translocate 2 | cytoplasm | - | - | -
Biding of KLMA_10656-SRPC-SRC to the translocator SEC61C SRCPC and SRC dissociation | 2 H2O + 2 GTP + KLMA 10656 translocate 2 -> H+ + 2 phosphate + 2 GDP + KLMA 10656 translocate 3 | cytoplasm | - | - | -
Biding of KLMA_10656-SRPC-SRC to the translocator SEC61C alternative SRCPC and SRC dissociation | 2 H2O + 2 GTP + KLMA 10656 translocate 2 -> H+ + 2 phosphate + 2 GDP + KLMA 10656 translocate 3 | cytoplasm | - | - | -
KLMA_10658 signal peptide recognition | KLMA 10658 peptide -> KLMA 10658 translocate 1 | cytoplasm | - | - | -
KLMA_10658 signal peptide recognition | KLMA 10658 translocate 1 -> KLMA 10658 translocate 2 | cytoplasm | - | - | -
Biding of KLMA_10658-SRPC-SRC to the translocator SEC61C SRCPC and SRC dissociation | 2 H2O + 2 GTP + KLMA 10658 translocate 2 -> H+ + 2 phosphate + 2 GDP + KLMA 10658 translocate 3 | cytoplasm | - | - | -
Biding of KLMA_10658-SRPC-SRC to the translocator SEC61C alternative SRCPC and SRC dissociation | 2 H2O + 2 GTP + KLMA 10658 translocate 2 -> H+ + 2 phosphate + 2 GDP + KLMA 10658 translocate 3 | cytoplasm | - | - | -
KLMA_10663 folding into c | KLMA 10663 peptide -> KLMA 10663 folding | cytoplasm | - | - | -
KLMA_10663 Misfolding | KLMA 10663 folding -> KLMA 10663 misfolding | cytoplasm | - | - | -
KLMA_10663 Misfolding | KLMA 10663 misfolding -> KLMA 10663 subunit | cytoplasm | - | - | -
r_KLMA_10663_subunit_degradation | 197 ATP + 197 H2O + KLMA 10663 subunit -> 197 H+ + 197 ADP + 197 phosphate + 12 L-glycine + 8 L-serine + 10 L-glutamate + 5 L-glutamine + 9 L-aspartate + 12 L-alanine + 5 L-asparagine + 7 L-arginine + 8 L-threonine + L-cysteine + 3 L-tryptophan + 3 L-methionine + 16 L-leucine + 11 L-valine + 10 L-isoleucine + 13 L-lysine + 7 L-proline + 2 L-histidine + 6 L-phenylalanine + 5 L-tyrosine | cytoplasm | - | - | -
KLMA_10670 folding into c | KLMA 10670 peptide -> KLMA 10670 folding | cytoplasm | - | - | -
KLMA_10670 Misfolding | KLMA 10670 folding -> KLMA 10670 misfolding | cytoplasm | - | - | -
KLMA_10670 Misfolding | KLMA 10670 misfolding -> KLMA 10670 subunit | cytoplasm | - | - | -
r_KLMA_10670_subunit_degradation | 721 ATP + 721 H2O + KLMA 10670 subunit -> 721 H+ + 721 ADP + 721 phosphate + 32 L-glycine + 28 L-serine + 62 L-glutamate + 26 L-glutamine + 29 L-aspartate + 42 L-alanine + 16 L-asparagine + 35 L-arginine + 25 L-threonine + 3 L-cysteine + L-tryptophan + 11 L-methionine + 51 L-leucine + 39 L-valine + 30 L-isoleucine + 45 L-lysine + 24 L-proline + 13 L-histidine + 28 L-phenylalanine + 16 L-tyrosine | cytoplasm | - | - | -
KLMA_10673 folding into c | KLMA 10673 peptide -> KLMA 10673 folding | cytoplasm | - | - | -
KLMA_10673 Misfolding | KLMA 10673 folding -> KLMA 10673 misfolding | cytoplasm | - | - | -
KLMA_10673 Misfolding | KLMA 10673 misfolding -> KLMA 10673 subunit | cytoplasm | - | - | -
r_KLMA_10673_subunit_degradation | 214 ATP + 214 H2O + KLMA 10673 subunit -> 214 H+ + 214 ADP + 214 phosphate + 14 L-glycine + 8 L-serine + 13 L-glutamate + 8 L-glutamine + 10 L-aspartate + 3 L-alanine + 8 L-asparagine + 8 L-arginine + 5 L-threonine + 5 L-cysteine + L-tryptophan + 6 L-methionine + 13 L-leucine + 11 L-valine + 9 L-isoleucine + 17 L-lysine + 6 L-proline + 12 L-phenylalanine + 9 L-tyrosine | cytoplasm | - | - | -
KLMA_10677 folding into c | KLMA 10677 peptide -> KLMA 10677 folding | cytoplasm | - | - | -
KLMA_10677 Misfolding | KLMA 10677 folding -> KLMA 10677 misfolding | cytoplasm | - | - | -
KLMA_10677 Misfolding | KLMA 10677 misfolding -> KLMA 10677 subunit | cytoplasm | - | - | -
r_KLMA_10677_subunit_degradation | 577 ATP + 577 H2O + KLMA 10677 subunit -> 577 H+ + 577 ADP + 577 phosphate + 42 L-glycine + 28 L-serine + 24 L-glutamate + 16 L-glutamine + 25 L-aspartate + 42 L-alanine + 18 L-asparagine + 11 L-arginine + 24 L-threonine + 3 L-tryptophan + 3 L-methionine + 38 L-leucine + 33 L-valine + 25 L-isoleucine + 28 L-lysine + 23 L-proline + 18 L-histidine + 28 L-phenylalanine + 16 L-tyrosine | cytoplasm | - | - | -
KLMA_10678_Post_translation_PSTA_sec_RAC_complex | KLMA 10678 peptide -> KLMA 10678 translocate 1 | cytoplasm | - | - | -
KLMA_10678_Post_translation_PSTA_sec_Ssa1_Ydj1_Snl1_complex | ATP + H2O + KLMA 10678 translocate 1 -> H+ + ADP + phosphate + KLMA 10678 translocate 2 | cytoplasm | - | - | -
KLMA_10678_Post_translation_PSTA_sec_SEC61SEC63C_complex | KLMA 10678 translocate 2 -> KLMA 10678 translocate 3 | cytoplasm | - | - | -
KLMA_10682 folding into c | KLMA 10682 peptide -> KLMA 10682 folding | cytoplasm | - | - | -
KLMA_10682 Misfolding | KLMA 10682 folding -> KLMA 10682 misfolding | cytoplasm | - | - | -
KLMA_10682 Misfolding | KLMA 10682 misfolding -> KLMA 10682 subunit | cytoplasm | - | - | -
r_KLMA_10682_subunit_degradation | 414 ATP + 414 H2O + KLMA 10682 subunit -> 414 H+ + 414 ADP + 414 phosphate + 28 L-glycine + 17 L-serine + 25 L-glutamate + 12 L-glutamine + 16 L-aspartate + 36 L-alanine + 10 L-asparagine + 9 L-arginine + 23 L-threonine + 4 L-cysteine + 2 L-tryptophan + 8 L-methionine + 24 L-leucine + 22 L-valine + 18 L-isoleucine + 23 L-lysine + 13 L-proline + 7 L-histidine + 11 L-phenylalanine + 12 L-tyrosine | cytoplasm | - | - | -
KLMA_10683 folding into c | KLMA 10683 peptide -> KLMA 10683 folding | cytoplasm | - | - | -
KLMA_10683 Misfolding | KLMA 10683 folding -> KLMA 10683 misfolding | cytoplasm | - | - | -
KLMA_10683 Misfolding | KLMA 10683 misfolding -> KLMA 10683 subunit | cytoplasm | - | - | -
r_KLMA_10683_subunit_degradation | 427 ATP + 427 H2O + KLMA 10683 subunit -> 427 H+ + 427 ADP + 427 phosphate + 20 L-glycine + 14 L-serine + 27 L-glutamate + 12 L-glutamine + 18 L-aspartate + 19 L-alanine + 18 L-asparagine + 12 L-arginine + 16 L-threonine + 2 L-cysteine + 5 L-tryptophan + 3 L-methionine + 40 L-leucine + 23 L-valine + 23 L-isoleucine + 25 L-lysine + 17 L-proline + 8 L-histidine + 16 L-phenylalanine + 12 L-tyrosine | cytoplasm | - | - | -
KLMA_10684 signal peptide recognition | KLMA 10684 peptide -> KLMA 10684 translocate 1 | cytoplasm | - | - | -
KLMA_10684 signal peptide recognition | KLMA 10684 translocate 1 -> KLMA 10684 translocate 2 | cytoplasm | - | - | -
Biding of KLMA_10684-SRPC-SRC to the translocator SEC61C SRCPC and SRC dissociation | 2 H2O + 2 GTP + KLMA 10684 translocate 2 -> H+ + 2 phosphate + 2 GDP + KLMA 10684 translocate 3 | cytoplasm | - | - | -
Biding of KLMA_10684-SRPC-SRC to the translocator SEC61C alternative SRCPC and SRC dissociation | 2 H2O + 2 GTP + KLMA 10684 translocate 2 -> H+ + 2 phosphate + 2 GDP + KLMA 10684 translocate 3 | cytoplasm | - | - | -
KLMA_10689_Post_translation_PSTB_sec_Sgt2_Get4_Get5_complex | KLMA 10689 peptide -> KLMA 10689 translocate 1 | cytoplasm | - | - | -
KLMA_10689_Post_translation_PSTB_sec_Get3_complex | ATP + H2O + KLMA 10689 translocate 1 -> H+ + ADP + phosphate + KLMA 10689 translocate 2 | cytoplasm | - | - | -
KLMA_10705 folding into c | KLMA 10705 peptide -> KLMA 10705 folding | cytoplasm | - | - | -
KLMA_10705 Misfolding | KLMA 10705 folding -> KLMA 10705 misfolding | cytoplasm | - | - | -
KLMA_10705 Misfolding | KLMA 10705 misfolding -> KLMA 10705 subunit | cytoplasm | - | - | -
r_KLMA_10705_subunit_degradation | 287 ATP + 287 H2O + KLMA 10705 subunit -> 287 H+ + 287 ADP + 287 phosphate + 12 L-glycine + 23 L-serine + 13 L-glutamate + 12 L-glutamine + 14 L-aspartate + 12 L-alanine + 11 L-asparagine + L-arginine + 9 L-threonine + L-cysteine + L-tryptophan + 2 L-methionine + 20 L-leucine + 20 L-valine + 18 L-isoleucine + 18 L-lysine + 11 L-proline + 5 L-histidine + 10 L-phenylalanine + 9 L-tyrosine | cytoplasm | - | - | -
KLMA_10707 signal peptide recognition | KLMA 10707 peptide -> KLMA 10707 translocate 1 | cytoplasm | - | - | -
KLMA_10707 signal peptide recognition | KLMA 10707 translocate 1 -> KLMA 10707 translocate 2 | cytoplasm | - | - | -
Biding of KLMA_10707-SRPC-SRC to the translocator SEC61C SRCPC and SRC dissociation | 2 H2O + 2 GTP + KLMA 10707 translocate 2 -> H+ + 2 phosphate + 2 GDP + KLMA 10707 translocate 3 | cytoplasm | - | - | -
Biding of KLMA_10707-SRPC-SRC to the translocator SEC61C alternative SRCPC and SRC dissociation | 2 H2O + 2 GTP + KLMA 10707 translocate 2 -> H+ + 2 phosphate + 2 GDP + KLMA 10707 translocate 3 | cytoplasm | - | - | -
KLMA_10710 signal peptide recognition | KLMA 10710 peptide -> KLMA 10710 translocate 1 | cytoplasm | - | - | -
KLMA_10710 signal peptide recognition | KLMA 10710 translocate 1 -> KLMA 10710 translocate 2 | cytoplasm | - | - | -
Biding of KLMA_10710-SRPC-SRC to the translocator SEC61C SRCPC and SRC dissociation | 2 H2O + 2 GTP + KLMA 10710 translocate 2 -> H+ + 2 phosphate + 2 GDP + KLMA 10710 translocate 3 | cytoplasm | - | - | -
Biding of KLMA_10710-SRPC-SRC to the translocator SEC61C alternative SRCPC and SRC dissociation | 2 H2O + 2 GTP + KLMA 10710 translocate 2 -> H+ + 2 phosphate + 2 GDP + KLMA 10710 translocate 3 | cytoplasm | - | - | -
KLMA_10714 folding into c | KLMA 10714 peptide -> KLMA 10714 folding | cytoplasm | - | - | -
KLMA_10714 Misfolding | KLMA 10714 folding -> KLMA 10714 misfolding | cytoplasm | - | - | -
KLMA_10714 Misfolding | KLMA 10714 misfolding -> KLMA 10714 subunit | cytoplasm | - | - | -
r_KLMA_10714_subunit_degradation | 412 ATP + 412 H2O + KLMA 10714 subunit -> 412 H+ + 412 ADP + 412 phosphate + 19 L-glycine + 21 L-serine + 22 L-glutamate + 11 L-glutamine + 21 L-aspartate + 13 L-alanine + 16 L-asparagine + 14 L-arginine + 13 L-threonine + 8 L-cysteine + 3 L-tryptophan + 12 L-methionine + 28 L-leucine + 27 L-valine + 20 L-isoleucine + 15 L-lysine + 13 L-proline + 10 L-histidine + 13 L-phenylalanine + 19 L-tyrosine | cytoplasm | - | - | -
KLMA_10717 signal peptide recognition | KLMA 10717 peptide -> KLMA 10717 translocate 1 | cytoplasm | - | - | -
KLMA_10717 signal peptide recognition | KLMA 10717 translocate 1 -> KLMA 10717 translocate 2 | cytoplasm | - | - | -
Biding of KLMA_10717-SRPC-SRC to the translocator SEC61C SRCPC and SRC dissociation | 2 H2O + 2 GTP + KLMA 10717 translocate 2 -> H+ + 2 phosphate + 2 GDP + KLMA 10717 translocate 3 | cytoplasm | - | - | -
Biding of KLMA_10717-SRPC-SRC to the translocator SEC61C alternative SRCPC and SRC dissociation | 2 H2O + 2 GTP + KLMA 10717 translocate 2 -> H+ + 2 phosphate + 2 GDP + KLMA 10717 translocate 3 | cytoplasm | - | - | -
KLMA_10731 folding into c | KLMA 10731 peptide -> KLMA 10731 folding | cytoplasm | - | - | -
KLMA_10731 Misfolding | KLMA 10731 folding -> KLMA 10731 misfolding | cytoplasm | - | - | -
KLMA_10731 Misfolding | KLMA 10731 misfolding -> KLMA 10731 subunit | cytoplasm | - | - | -
r_KLMA_10731_subunit_degradation | 347 ATP + 347 H2O + KLMA 10731 subunit -> 347 H+ + 347 ADP + 347 phosphate + 28 L-glycine + 15 L-serine + 21 L-glutamate + 6 L-glutamine + 17 L-aspartate + 24 L-alanine + 6 L-asparagine + 16 L-arginine + 13 L-threonine + 2 L-cysteine + 3 L-tryptophan + 6 L-methionine + 27 L-leucine + 21 L-valine + 15 L-isoleucine + 20 L-lysine + 6 L-proline + 5 L-histidine + 8 L-phenylalanine + 9 L-tyrosine | cytoplasm | - | - | -
KLMA_10735 folding into c | KLMA 10735 peptide -> KLMA 10735 folding | cytoplasm | - | - | -
KLMA_10735 Misfolding | KLMA 10735 folding -> KLMA 10735 misfolding | cytoplasm | - | - | -
KLMA_10735 Misfolding | KLMA 10735 misfolding -> KLMA 10735 subunit | cytoplasm | - | - | -
r_KLMA_10735_subunit_degradation | 282 ATP + 282 H2O + KLMA 10735 subunit -> 282 H+ + 282 ADP + 282 phosphate + 17 L-glycine + 11 L-serine + 13 L-glutamate + 7 L-glutamine + 16 L-aspartate + 10 L-alanine + 5 L-asparagine + 14 L-arginine + 12 L-threonine + 5 L-cysteine + 6 L-methionine + 25 L-leucine + 13 L-valine + 19 L-isoleucine + 13 L-lysine + 10 L-proline + 3 L-histidine + 11 L-phenylalanine + 8 L-tyrosine | cytoplasm | - | - | -
KLMA_10739 signal peptide recognition | KLMA 10739 peptide -> KLMA 10739 translocate 1 | cytoplasm | - | - | -
KLMA_10739 signal peptide recognition | KLMA 10739 translocate 1 -> KLMA 10739 translocate 2 | cytoplasm | - | - | -
Biding of KLMA_10739-SRPC-SRC to the translocator SEC61C SRCPC and SRC dissociation | 2 H2O + 2 GTP + KLMA 10739 translocate 2 -> H+ + 2 phosphate + 2 GDP + KLMA 10739 translocate 3 | cytoplasm | - | - | -
Biding of KLMA_10739-SRPC-SRC to the translocator SEC61C alternative SRCPC and SRC dissociation | 2 H2O + 2 GTP + KLMA 10739 translocate 2 -> H+ + 2 phosphate + 2 GDP + KLMA 10739 translocate 3 | cytoplasm | - | - | -
KLMA_10742 folding into c | KLMA 10742 peptide -> KLMA 10742 folding | cytoplasm | - | - | -
KLMA_10742 Misfolding | KLMA 10742 folding -> KLMA 10742 misfolding | cytoplasm | - | - | -
KLMA_10742 Misfolding | KLMA 10742 misfolding -> KLMA 10742 subunit | cytoplasm | - | - | -
r_KLMA_10742_subunit_degradation | 659 ATP + 659 H2O + KLMA 10742 subunit -> 659 H+ + 659 ADP + 659 phosphate + 43 L-glycine + 33 L-serine + 38 L-glutamate + 14 L-glutamine + 23 L-aspartate + 49 L-alanine + 28 L-asparagine + 17 L-arginine + 31 L-threonine + 3 L-cysteine + 4 L-tryptophan + 7 L-methionine + 37 L-leucine + 39 L-valine + 42 L-isoleucine + 37 L-lysine + 21 L-proline + 3 L-histidine + 22 L-phenylalanine + 17 L-tyrosine | cytoplasm | - | - | -
KLMA_10747 folding into c | KLMA 10747 peptide -> KLMA 10747 folding | cytoplasm | - | - | -
KLMA_10747 Misfolding | KLMA 10747 folding -> KLMA 10747 misfolding | cytoplasm | - | - | -
KLMA_10747 Misfolding | KLMA 10747 misfolding -> KLMA 10747 subunit | cytoplasm | - | - | -
r_KLMA_10747_subunit_degradation | 461 ATP + 461 H2O + KLMA 10747 subunit -> 461 H+ + 461 ADP + 461 phosphate + 16 L-glycine + 25 L-serine + 33 L-glutamate + 13 L-glutamine + 19 L-aspartate + 23 L-alanine + 18 L-asparagine + 11 L-arginine + 15 L-threonine + 10 L-cysteine + 4 L-tryptophan + 5 L-methionine + 44 L-leucine + 23 L-valine + 16 L-isoleucine + 26 L-lysine + 16 L-proline + 8 L-histidine + 16 L-phenylalanine + 15 L-tyrosine | cytoplasm | - | - | -
KLMA_10752 folding into c | KLMA 10752 peptide -> KLMA 10752 folding | cytoplasm | - | - | -
KLMA_10752 Misfolding | KLMA 10752 folding -> KLMA 10752 misfolding | cytoplasm | - | - | -
KLMA_10752 Misfolding | KLMA 10752 misfolding -> KLMA 10752 subunit | cytoplasm | - | - | -
r_KLMA_10752_subunit_degradation | 404 ATP + 404 H2O + KLMA 10752 subunit -> 404 H+ + 404 ADP + 404 phosphate + 15 L-glycine + 23 L-serine + 21 L-glutamate + 12 L-glutamine + 24 L-aspartate + 22 L-alanine + 14 L-asparagine + 11 L-arginine + 14 L-threonine + 2 L-cysteine + 2 L-tryptophan + 6 L-methionine + 39 L-leucine + 15 L-valine + 27 L-isoleucine + 24 L-lysine + 10 L-proline + 6 L-histidine + 12 L-phenylalanine + 13 L-tyrosine | cytoplasm | - | - | -
KLMA_10762 signal peptide recognition | KLMA 10762 peptide -> KLMA 10762 translocate 1 | cytoplasm | - | - | -
KLMA_10762 signal peptide recognition | KLMA 10762 translocate 1 -> KLMA 10762 translocate 2 | cytoplasm | - | - | -
Biding of KLMA_10762-SRPC-SRC to the translocator SEC61C SRCPC and SRC dissociation | 2 H2O + 2 GTP + KLMA 10762 translocate 2 -> H+ + 2 phosphate + 2 GDP + KLMA 10762 translocate 3 | cytoplasm | - | - | -
Biding of KLMA_10762-SRPC-SRC to the translocator SEC61C alternative SRCPC and SRC dissociation | 2 H2O + 2 GTP + KLMA 10762 translocate 2 -> H+ + 2 phosphate + 2 GDP + KLMA 10762 translocate 3 | cytoplasm | - | - | -
KLMA_10763 folding into c | KLMA 10763 peptide -> KLMA 10763 folding | cytoplasm | - | - | -
KLMA_10763 Misfolding | KLMA 10763 folding -> KLMA 10763 misfolding | cytoplasm | - | - | -
KLMA_10763 Misfolding | KLMA 10763 misfolding -> KLMA 10763 subunit | cytoplasm | - | - | -
r_KLMA_10763_subunit_degradation | 721 ATP + 721 H2O + KLMA 10763 subunit -> 721 H+ + 721 ADP + 721 phosphate + 39 L-glycine + 43 L-serine + 39 L-glutamate + 15 L-glutamine + 27 L-aspartate + 47 L-alanine + 34 L-asparagine + 10 L-arginine + 39 L-threonine + 9 L-tryptophan + 11 L-methionine + 48 L-leucine + 35 L-valine + 32 L-isoleucine + 43 L-lysine + 15 L-proline + 19 L-histidine + 37 L-phenylalanine + 14 L-tyrosine | cytoplasm | - | - | -
KLMA_10771 folding into c | KLMA 10771 peptide -> KLMA 10771 folding | cytoplasm | - | - | -
KLMA_10771 Misfolding | KLMA 10771 folding -> KLMA 10771 misfolding | cytoplasm | - | - | -
KLMA_10771 Misfolding | KLMA 10771 misfolding -> KLMA 10771 subunit | cytoplasm | - | - | -
r_KLMA_10771_subunit_degradation | 510 ATP + 510 H2O + KLMA 10771 subunit -> 510 H+ + 510 ADP + 510 phosphate + 25 L-glycine + 31 L-serine + 25 L-glutamate + 8 L-glutamine + 28 L-aspartate + 29 L-alanine + 23 L-asparagine + 18 L-arginine + 17 L-threonine + 8 L-cysteine + L-tryptophan + 7 L-methionine + 31 L-leucine + 35 L-valine + 33 L-isoleucine + 27 L-lysine + 10 L-proline + 11 L-histidine + 16 L-phenylalanine + 11 L-tyrosine | cytoplasm | - | - | -
KLMA_10781 folding into c | KLMA 10781 peptide -> KLMA 10781 folding | cytoplasm | - | - | -
KLMA_10781 Misfolding | KLMA 10781 folding -> KLMA 10781 misfolding | cytoplasm | - | - | -
KLMA_10781 Misfolding | KLMA 10781 misfolding -> KLMA 10781 subunit | cytoplasm | - | - | -
r_KLMA_10781_subunit_degradation | 501 ATP + 501 H2O + KLMA 10781 subunit -> 501 H+ + 501 ADP + 501 phosphate + 18 L-glycine + 30 L-serine + 26 L-glutamate + 13 L-glutamine + 21 L-aspartate + 28 L-alanine + 22 L-asparagine + 16 L-arginine + 21 L-threonine + 8 L-cysteine + 5 L-tryptophan + 9 L-methionine + 41 L-leucine + 20 L-valine + 34 L-isoleucine + 20 L-lysine + 14 L-proline + 12 L-histidine + 17 L-phenylalanine + 12 L-tyrosine | cytoplasm | - | - | -
KLMA_10782 signal peptide recognition | KLMA 10782 peptide -> KLMA 10782 translocate 1 | cytoplasm | - | - | -
KLMA_10782 signal peptide recognition | KLMA 10782 translocate 1 -> KLMA 10782 translocate 2 | cytoplasm | - | - | -
Biding of KLMA_10782-SRPC-SRC to the translocator SEC61C SRCPC and SRC dissociation | 2 H2O + 2 GTP + KLMA 10782 translocate 2 -> H+ + 2 phosphate + 2 GDP + KLMA 10782 translocate 3 | cytoplasm | - | - | -
Biding of KLMA_10782-SRPC-SRC to the translocator SEC61C alternative SRCPC and SRC dissociation | 2 H2O + 2 GTP + KLMA 10782 translocate 2 -> H+ + 2 phosphate + 2 GDP + KLMA 10782 translocate 3 | cytoplasm | - | - | -
KLMA_10783 folding into c | KLMA 10783 peptide -> KLMA 10783 folding | cytoplasm | - | - | -
KLMA_10783 Misfolding | KLMA 10783 folding -> KLMA 10783 misfolding | cytoplasm | - | - | -
KLMA_10783 Misfolding | KLMA 10783 misfolding -> KLMA 10783 subunit | cytoplasm | - | - | -
r_KLMA_10783_subunit_degradation | 364 ATP + 364 H2O + KLMA 10783 subunit -> 364 H+ + 364 ADP + 364 phosphate + 22 L-glycine + 18 L-serine + 16 L-glutamate + 10 L-glutamine + 10 L-aspartate + 28 L-alanine + 14 L-asparagine + 4 L-arginine + 19 L-threonine + 4 L-cysteine + 5 L-tryptophan + 7 L-methionine + 15 L-leucine + 32 L-valine + 13 L-isoleucine + 21 L-lysine + 13 L-proline + 5 L-histidine + 12 L-phenylalanine + 13 L-tyrosine | cytoplasm | - | - | -
KLMA_10787_Post_translation_PSTA_sec_RAC_complex | KLMA 10787 peptide -> KLMA 10787 translocate 1 | cytoplasm | - | - | -
KLMA_10787_Post_translation_PSTA_sec_Ssa1_Ydj1_Snl1_complex | ATP + H2O + KLMA 10787 translocate 1 -> H+ + ADP + phosphate + KLMA 10787 translocate 2 | cytoplasm | - | - | -
KLMA_10787_Post_translation_PSTA_sec_SEC61SEC63C_complex | KLMA 10787 translocate 2 -> KLMA 10787 translocate 3 | cytoplasm | - | - | -
KLMA_10788 signal peptide recognition | KLMA 10788 peptide -> KLMA 10788 translocate 1 | cytoplasm | - | - | -
KLMA_10788 signal peptide recognition | KLMA 10788 translocate 1 -> KLMA 10788 translocate 2 | cytoplasm | - | - | -
Biding of KLMA_10788-SRPC-SRC to the translocator SEC61C SRCPC and SRC dissociation | 2 H2O + 2 GTP + KLMA 10788 translocate 2 -> H+ + 2 phosphate + 2 GDP + KLMA 10788 translocate 3 | cytoplasm | - | - | -
Biding of KLMA_10788-SRPC-SRC to the translocator SEC61C alternative SRCPC and SRC dissociation | 2 H2O + 2 GTP + KLMA 10788 translocate 2 -> H+ + 2 phosphate + 2 GDP + KLMA 10788 translocate 3 | cytoplasm | - | - | -
KLMA_10789_Post_translation_PSTA_sec_RAC_complex | KLMA 10789 peptide -> KLMA 10789 translocate 1 | cytoplasm | - | - | -
KLMA_10789_Post_translation_PSTA_sec_Ssa1_Ydj1_Snl1_complex | ATP + H2O + KLMA 10789 translocate 1 -> H+ + ADP + phosphate + KLMA 10789 translocate 2 | cytoplasm | - | - | -
KLMA_10789_Post_translation_PSTA_sec_SEC61SEC63C_complex | KLMA 10789 translocate 2 -> KLMA 10789 translocate 3 | cytoplasm | - | - | -
KLMA_10811 signal peptide recognition | KLMA 10811 peptide -> KLMA 10811 translocate 1 | cytoplasm | - | - | -
KLMA_10811 signal peptide recognition | KLMA 10811 translocate 1 -> KLMA 10811 translocate 2 | cytoplasm | - | - | -
Biding of KLMA_10811-SRPC-SRC to the translocator SEC61C SRCPC and SRC dissociation | 2 H2O + 2 GTP + KLMA 10811 translocate 2 -> H+ + 2 phosphate + 2 GDP + KLMA 10811 translocate 3 | cytoplasm | - | - | -
Biding of KLMA_10811-SRPC-SRC to the translocator SEC61C alternative SRCPC and SRC dissociation | 2 H2O + 2 GTP + KLMA 10811 translocate 2 -> H+ + 2 phosphate + 2 GDP + KLMA 10811 translocate 3 | cytoplasm | - | - | -
KLMA_10818 folding into c | KLMA 10818 peptide -> KLMA 10818 folding | cytoplasm | - | - | -
KLMA_10818 Misfolding | KLMA 10818 folding -> KLMA 10818 misfolding | cytoplasm | - | - | -
KLMA_10818 Misfolding | KLMA 10818 misfolding -> KLMA 10818 subunit | cytoplasm | - | - | -
r_KLMA_10818_subunit_degradation | 273 ATP + 273 H2O + KLMA 10818 subunit -> 273 H+ + 273 ADP + 273 phosphate + 8 L-glycine + 13 L-serine + 16 L-glutamate + 14 L-glutamine + 8 L-aspartate + 9 L-alanine + 15 L-asparagine + 6 L-arginine + 9 L-threonine + 4 L-cysteine + L-tryptophan + 6 L-methionine + 20 L-leucine + 13 L-valine + 15 L-isoleucine + 14 L-lysine + 14 L-proline + 5 L-histidine + 15 L-phenylalanine + 6 L-tyrosine | cytoplasm | - | - | -
KLMA_10819 folding into c | KLMA 10819 peptide -> KLMA 10819 folding | cytoplasm | - | - | -
KLMA_10819 Misfolding | KLMA 10819 folding -> KLMA 10819 misfolding | cytoplasm | - | - | -
KLMA_10819 Misfolding | KLMA 10819 misfolding -> KLMA 10819 subunit | cytoplasm | - | - | -
r_KLMA_10819_subunit_degradation | 574 ATP + 574 H2O + KLMA 10819 subunit -> 574 H+ + 574 ADP + 574 phosphate + 28 L-glycine + 34 L-serine + 33 L-glutamate + 16 L-glutamine + 22 L-aspartate + 31 L-alanine + 20 L-asparagine + 14 L-arginine + 20 L-threonine + 7 L-cysteine + 8 L-tryptophan + 9 L-methionine + 41 L-leucine + 30 L-valine + 34 L-isoleucine + 30 L-lysine + 11 L-proline + 14 L-histidine + 21 L-phenylalanine + 20 L-tyrosine | cytoplasm | - | - | -
KLMA_10831 signal peptide recognition | KLMA 10831 peptide -> KLMA 10831 translocate 1 | cytoplasm | - | - | -
KLMA_10831 signal peptide recognition | KLMA 10831 translocate 1 -> KLMA 10831 translocate 2 | cytoplasm | - | - | -
Biding of KLMA_10831-SRPC-SRC to the translocator SEC61C SRCPC and SRC dissociation | 2 H2O + 2 GTP + KLMA 10831 translocate 2 -> H+ + 2 phosphate + 2 GDP + KLMA 10831 translocate 3 | cytoplasm | - | - | -
Biding of KLMA_10831-SRPC-SRC to the translocator SEC61C alternative SRCPC and SRC dissociation | 2 H2O + 2 GTP + KLMA 10831 translocate 2 -> H+ + 2 phosphate + 2 GDP + KLMA 10831 translocate 3 | cytoplasm | - | - | -
KLMA_10832 folding into c | KLMA 10832 peptide -> KLMA 10832 folding | cytoplasm | - | - | -
KLMA_10832 Misfolding | KLMA 10832 folding -> KLMA 10832 misfolding | cytoplasm | - | - | -
KLMA_10832 Misfolding | KLMA 10832 misfolding -> KLMA 10832 subunit | cytoplasm | - | - | -
r_KLMA_10832_subunit_degradation | 409 ATP + 409 H2O + KLMA 10832 subunit -> 409 H+ + 409 ADP + 409 phosphate + 27 L-glycine + 22 L-serine + 20 L-glutamate + 11 L-glutamine + 15 L-aspartate + 20 L-alanine + 17 L-asparagine + 10 L-arginine + 15 L-threonine + 4 L-cysteine + 10 L-methionine + 28 L-leucine + 20 L-valine + 22 L-isoleucine + 23 L-lysine + 17 L-proline + 4 L-histidine + 19 L-phenylalanine + 12 L-tyrosine | cytoplasm | - | - | -
KLMA_10834 signal peptide recognition | KLMA 10834 peptide -> KLMA 10834 translocate 1 | cytoplasm | - | - | -
KLMA_10834 signal peptide recognition | KLMA 10834 translocate 1 -> KLMA 10834 translocate 2 | cytoplasm | - | - | -
Biding of KLMA_10834-SRPC-SRC to the translocator SEC61C SRCPC and SRC dissociation | 2 H2O + 2 GTP + KLMA 10834 translocate 2 -> H+ + 2 phosphate + 2 GDP + KLMA 10834 translocate 3 | cytoplasm | - | - | -
Biding of KLMA_10834-SRPC-SRC to the translocator SEC61C alternative SRCPC and SRC dissociation | 2 H2O + 2 GTP + KLMA 10834 translocate 2 -> H+ + 2 phosphate + 2 GDP + KLMA 10834 translocate 3 | cytoplasm | - | - | -
KLMA_10836_Post_translation_PSTA_sec_RAC_complex | KLMA 10836 peptide -> KLMA 10836 translocate 1 | cytoplasm | - | - | -
KLMA_10836_Post_translation_PSTA_sec_Ssa1_Ydj1_Snl1_complex | ATP + H2O + KLMA 10836 translocate 1 -> H+ + ADP + phosphate + KLMA 10836 translocate 2 | cytoplasm | - | - | -
KLMA_10836_Post_translation_PSTA_sec_SEC61SEC63C_complex | KLMA 10836 translocate 2 -> KLMA 10836 translocate 3 | cytoplasm | - | - | -
KLMA_20004_Post_translation_PSTA_sec_RAC_complex | KLMA 20004 peptide -> KLMA 20004 translocate 1 | cytoplasm | - | - | -
KLMA_20004_Post_translation_PSTA_sec_Ssa1_Ydj1_Snl1_complex | ATP + H2O + KLMA 20004 translocate 1 -> H+ + ADP + phosphate + KLMA 20004 translocate 2 | cytoplasm | - | - | -
KLMA_20004_Post_translation_PSTA_sec_SEC61SEC63C_complex | KLMA 20004 translocate 2 -> KLMA 20004 translocate 3 | cytoplasm | - | - | -
KLMA_20008 signal peptide recognition | KLMA 20008 peptide -> KLMA 20008 translocate 1 | cytoplasm | - | - | -
KLMA_20008 signal peptide recognition | KLMA 20008 translocate 1 -> KLMA 20008 translocate 2 | cytoplasm | - | - | -
Biding of KLMA_20008-SRPC-SRC to the translocator SEC61C SRCPC and SRC dissociation | 2 H2O + 2 GTP + KLMA 20008 translocate 2 -> H+ + 2 phosphate + 2 GDP + KLMA 20008 translocate 3 | cytoplasm | - | - | -
Biding of KLMA_20008-SRPC-SRC to the translocator SEC61C alternative SRCPC and SRC dissociation | 2 H2O + 2 GTP + KLMA 20008 translocate 2 -> H+ + 2 phosphate + 2 GDP + KLMA 20008 translocate 3 | cytoplasm | - | - | -
KLMA_20009_Post_translation_PSTA_sec_RAC_complex | KLMA 20009 peptide -> KLMA 20009 translocate 1 | cytoplasm | - | - | -
KLMA_20009_Post_translation_PSTA_sec_Ssa1_Ydj1_Snl1_complex | ATP + H2O + KLMA 20009 translocate 1 -> H+ + ADP + phosphate + KLMA 20009 translocate 2 | cytoplasm | - | - | -
KLMA_20009_Post_translation_PSTA_sec_SEC61SEC63C_complex | KLMA 20009 translocate 2 -> KLMA 20009 translocate 3 | cytoplasm | - | - | -
KLMA_20023 folding into c | KLMA 20023 peptide -> KLMA 20023 folding | cytoplasm | - | - | -
KLMA_20023 Misfolding | KLMA 20023 folding -> KLMA 20023 misfolding | cytoplasm | - | - | -
KLMA_20023 Misfolding | KLMA 20023 misfolding -> KLMA 20023 subunit | cytoplasm | - | - | -
r_KLMA_20023_subunit_degradation | 1147 ATP + 1147 H2O + KLMA 20023 subunit -> 1147 H+ + 1147 ADP + 1147 phosphate + 48 L-glycine + 72 L-serine + 60 L-glutamate + 38 L-glutamine + 54 L-aspartate + 54 L-alanine + 43 L-asparagine + 38 L-arginine + 46 L-threonine + 11 L-cysteine + 20 L-tryptophan + 18 L-methionine + 87 L-leucine + 55 L-valine + 56 L-isoleucine + 68 L-lysine + 37 L-proline + 16 L-histidine + 31 L-phenylalanine + 32 L-tyrosine | cytoplasm | - | - | -
KLMA_20033_Post_translation_PSTA_sec_RAC_complex | KLMA 20033 peptide -> KLMA 20033 translocate 1 | cytoplasm | - | - | -
KLMA_20033_Post_translation_PSTA_sec_Ssa1_Ydj1_Snl1_complex | ATP + H2O + KLMA 20033 translocate 1 -> H+ + ADP + phosphate + KLMA 20033 translocate 2 | cytoplasm | - | - | -
KLMA_20033_Post_translation_PSTA_sec_SEC61SEC63C_complex | KLMA 20033 translocate 2 -> KLMA 20033 translocate 3 | cytoplasm | - | - | -
KLMA_20042 folding into c | KLMA 20042 peptide -> KLMA 20042 folding | cytoplasm | - | - | -
KLMA_20042 Misfolding | KLMA 20042 folding -> KLMA 20042 misfolding | cytoplasm | - | - | -
KLMA_20042 Misfolding | KLMA 20042 misfolding -> KLMA 20042 subunit | cytoplasm | - | - | -
r_KLMA_20042_subunit_degradation | 679 ATP + 679 H2O + KLMA 20042 subunit -> 679 H+ + 679 ADP + 679 phosphate + 35 L-glycine + 34 L-serine + 33 L-glutamate + 16 L-glutamine + 34 L-aspartate + 38 L-alanine + 25 L-asparagine + 27 L-arginine + 30 L-threonine + 4 L-cysteine + 5 L-tryptophan + 12 L-methionine + 44 L-leucine + 40 L-valine + 31 L-isoleucine + 29 L-lysine + 34 L-proline + 17 L-histidine + 21 L-phenylalanine + 15 L-tyrosine | cytoplasm | - | - | -
KLMA_20046 folding into c | KLMA 20046 peptide -> KLMA 20046 folding | cytoplasm | - | - | -
KLMA_20046 Misfolding | KLMA 20046 folding -> KLMA 20046 misfolding | cytoplasm | - | - | -
KLMA_20046 Misfolding | KLMA 20046 misfolding -> KLMA 20046 subunit | cytoplasm | - | - | -
r_KLMA_20046_subunit_degradation | 921 ATP + 921 H2O + KLMA 20046 subunit -> 921 H+ + 921 ADP + 921 phosphate + 70 L-glycine + 47 L-serine + 48 L-glutamate + 30 L-glutamine + 37 L-aspartate + 62 L-alanine + 22 L-asparagine + 31 L-arginine + 38 L-threonine + 5 L-cysteine + 5 L-tryptophan + 12 L-methionine + 62 L-leucine + 62 L-valine + 40 L-isoleucine + 42 L-lysine + 31 L-proline + 19 L-histidine + 28 L-phenylalanine + 19 L-tyrosine | cytoplasm | - | - | -
KLMA_20048_Post_translation_PSTA_sec_RAC_complex | KLMA 20048 peptide -> KLMA 20048 translocate 1 | cytoplasm | - | - | -
KLMA_20048_Post_translation_PSTA_sec_Ssa1_Ydj1_Snl1_complex | ATP + H2O + KLMA 20048 translocate 1 -> H+ + ADP + phosphate + KLMA 20048 translocate 2 | cytoplasm | - | - | -
KLMA_20048_Post_translation_PSTA_sec_SEC61SEC63C_complex | KLMA 20048 translocate 2 -> KLMA 20048 translocate 3 | cytoplasm | - | - | -
KLMA_20050 folding into c | KLMA 20050 peptide -> KLMA 20050 folding | cytoplasm | - | - | -
KLMA_20050 Misfolding | KLMA 20050 folding -> KLMA 20050 misfolding | cytoplasm | - | - | -
KLMA_20050 Misfolding | KLMA 20050 misfolding -> KLMA 20050 subunit | cytoplasm | - | - | -
r_KLMA_20050_subunit_degradation | 447 ATP + 447 H2O + KLMA 20050 subunit -> 447 H+ + 447 ADP + 447 phosphate + 18 L-glycine + 22 L-serine + 29 L-glutamate + 18 L-glutamine + 29 L-aspartate + 17 L-alanine + 17 L-asparagine + 15 L-arginine + 10 L-threonine + 3 L-cysteine + 5 L-tryptophan + 12 L-methionine + 25 L-leucine + 11 L-valine + 21 L-isoleucine + 32 L-lysine + 12 L-proline + 14 L-histidine + 15 L-phenylalanine + 20 L-tyrosine | cytoplasm | - | - | -
KLMA_20074 folding into c | KLMA 20074 peptide -> KLMA 20074 folding | cytoplasm | - | - | -
KLMA_20074 Misfolding | KLMA 20074 folding -> KLMA 20074 misfolding | cytoplasm | - | - | -
KLMA_20074 Misfolding | KLMA 20074 misfolding -> KLMA 20074 subunit | cytoplasm | - | - | -
r_KLMA_20074_subunit_degradation | 1470 ATP + 1470 H2O + KLMA 20074 subunit -> 1470 H+ + 1470 ADP + 1470 phosphate + 68 L-glycine + 134 L-serine + 82 L-glutamate + 49 L-glutamine + 55 L-aspartate + 62 L-alanine + 60 L-asparagine + 50 L-arginine + 43 L-threonine + 11 L-cysteine + 13 L-tryptophan + 25 L-methionine + 95 L-leucine + 92 L-valine + 61 L-isoleucine + 61 L-lysine + 61 L-proline + 34 L-histidine + 50 L-phenylalanine + 26 L-tyrosine | cytoplasm | - | - | -
KLMA_20085 signal peptide recognition | KLMA 20085 peptide -> KLMA 20085 translocate 1 | cytoplasm | - | - | -
KLMA_20085 signal peptide recognition | KLMA 20085 translocate 1 -> KLMA 20085 translocate 2 | cytoplasm | - | - | -
Biding of KLMA_20085-SRPC-SRC to the translocator SEC61C SRCPC and SRC dissociation | 2 H2O + 2 GTP + KLMA 20085 translocate 2 -> H+ + 2 phosphate + 2 GDP + KLMA 20085 translocate 3 | cytoplasm | - | - | -
Biding of KLMA_20085-SRPC-SRC to the translocator SEC61C alternative SRCPC and SRC dissociation | 2 H2O + 2 GTP + KLMA 20085 translocate 2 -> H+ + 2 phosphate + 2 GDP + KLMA 20085 translocate 3 | cytoplasm | - | - | -
KLMA_20086 folding into c | KLMA 20086 peptide -> KLMA 20086 folding | cytoplasm | - | - | -